Phenylobacterium-zucineum (paromita98/RECONSTRUCTION-OF-GENOME-SCALE-METABOLIC-MODEL): L-Ndelta-acetylornithine biosynthesis
Organism: Phenylobacterium zucineum
9 reactions and 6 genes.

1. L-Arginine amidinohydrolase, EC 3.5.3.1
   H2O + L-Arginine -> Ornithine + Urea  (cytosol)

2. L-Ornithine:2-oxo-acid aminotransferase, EC 2.6.1.13
   2-Oxoglutarate + Ornithine <-> L-Glutamate + L-Glutamate5-semialdehyde  (cytosol)
   Genes: NC_011144_1_3362538_3361387 or NC_011144_1_3536995_3538185

3. ATP:L-glutamate 5-phosphotransferase, EC 2.7.2.11
   ATP + L-Glutamate <-> ADP + L-Glutamyl 5-phosphate  (cytosol)
   Genes: NC_011144_1_254503_253418

4. L-glutamate-5-semialdehyde:NADP+ 5-oxidoreductase (phosphorylating), EC 1.2.1.41
   H+ + NADPH + L-Glutamyl 5-phosphate -> Phosphate + NADP + L-Glutamate5-semialdehyde  (cytosol)

5. L-glutamate 5-semialdehyde dehydratase (spontaneous)
   L-Glutamate5-semialdehyde -> H+ + H2O + 1-Pyrroline-5-carboxylate  (cytosol)

6. L-ornithine:2-oxoglutarate aminotransferase, EC 2.6.1.13
   2-Oxoglutarate + Ornithine -> H+ + H2O + L-Glutamate + 3,4-Dihydro-2H-Pyrrole-2-carboxylate  (cytosol)
   Genes: NC_011144_1_3362538_3361387 or NC_011144_1_3536995_3538185

7. (S)-4-Amino-5-oxopentanoate:NADP+ 5-oxidoreductase, EC 1.2.1.41
   NADPH + L-Glutamyl 1-phosphate -> Phosphate + NADP + L-Glutamate1-semialdehyde  (cytosol)

8. L-erythro-4-Hydroxyglutamate:NAD+ oxidoreductase, EC 1.5.5.2
   2 H+ + NADH + 4-Hydroxy-L-glutamate <-> H2O + NAD + L-4-Hydroxyglutamatesemialdehyde  (cytosol)
   Genes: NC_011144_1_2827563_2826121 or NC_011144_1_3263137_3261725 or NC_011144_1_338155_341175

9. proline oxidase, EC 1.5.5.2
   L-Proline + Ubiquinone-8 -> H+ + 1-Pyrroline-5-carboxylate + Ubiquinol-8  (cytosol)
   Genes: NC_011144_1_338155_341175